Path2Models BMID000000141939: Tetracycline biosynthesis
Organism: Actinosynnema mirum (strain ATCC 29888 / DSM 43827 / NBRC 14064 / IMRU 3971)
1 reaction and 2 genes.
The model assigns no subsystems; reactions are grouped by the KEGG pathway of their KEGG reaction, so a group may be only a fragment of its pathway. Arrows are two-way because the pipeline did not curate directions.

1. Acetyl-CoA:carbon-dioxide ligase (ADP-forming), EC 6.4.1.2
   H(+) + malonyl-CoA(5-) + ADP + phosphate ⇌ acetyl-CoA(4-) + ATP + bicarbonate  (intracellular)
   Genes: Amir_6229 or Amir_6396

Genes: Amir_6229, Amir_6396